Cardiolipin Biosynthesis CL(a-13:0/a-13:0/i-22:0/i-13:0) (SMP0043938, PW044842)

Organism: Homo sapiens
Category: Metabolite Pathway / Disease

Description
Cardiolipin (CL) is an important component of the inner mitochondrial membrane where it constitutes about 20% of the total lipid composition. It is essential for the optimal function of numerous enzymes that are involved in mitochondrial energy metabolism. (Wikipedia) Cardiolipin biosynthesis occurs mainly in the mitochondria, but there also exists an alternative synthesis route for CDP-diacylglycerol that takes place in the endoplasmic reticulum. This second route may supplement this pathway. All membrane-localized enzymes are coloured dark green in the image. First, dihydroxyacetone phosphate (or glycerone phosphate) from glycolysis is used by the cytosolic enzyme glycerol-3-phosphate dehydrogenase [NAD(+)] to synthesize sn-glycerol 3-phosphate. Second, the mitochondrial outer membrane enzyme glycerol-3-phosphate acyltransferase esterifies an acyl-group to the sn-1 position of sn-glycerol 3-phosphate to form 1-acyl-sn-glycerol 3-phosphate (lysophosphatidic acid or LPA). Third, the enzyme 1-acyl-sn-glycerol-3-phosphate acyltransferase converts LPA into phosphatidic acid (PA or 1,2-diacyl-sn-glycerol 3-phosphate) by esterifying an acyl-group to the sn-2 position of the glycerol backbone. PA is then transferred to the inner mitochondrial membrane to continue cardiolipin synthesis. Fourth, magnesium-dependent phosphatidate cytidylyltransferase catalyzes the conversion of PA into CDP-diacylglycerol. Fifth, CDP-diacylglycerol--glycerol-3-phosphate 3-phosphatidyltransferase synthesizes phosphatidylglycerophosphate (PGP). Sixth, phosphatidylglycerophosphatase and protein-tyrosine phosphatase dephosphorylates PGP to form phosphatidylglycerol (PG). Last, cardiolipin synthase catalyzes the synthesis of cardiolipin by transferring a phosphatidyl group from a second CDP-diacylglycerol to PG. It requires a divalent metal cation cofactor. Newly synthesized cardiolipins undergo remodeling, a process carried out by the enzyme tafazzin. A mutated tafazzin gene disrupts this post-synthetic remodeling and causes Barth syndrome (BTHS), an X-linked human disease (PMID: 16973164). BTHS patients seem to lack acyl specificity and consequently, many potential cardiolipin species can exist (PMID: 16226238).

Reactions
1. NADH + Dihydroxyacetone phosphate + Hydrogen Ion => NAD + Glycerol 3-phosphate; catalysed by Glycerol-3-phosphate dehydrogenase [NAD(+)], cytoplasmic (GPD1)
2. Anteisotridecanoyl-CoA + Glycerol 3-phosphate => Coenzyme A + LPA(a-13:0/0:0); catalysed by Glycerol-3-phosphate acyltransferase 1, mitochondrial (GPAM)
3. Anteisotridecanoyl-CoA + LPA(a-13:0/0:0) => Coenzyme A + PA(a-13:0/a-13:0); catalysed by 1-acyl-sn-glycerol-3-phosphate acyltransferase epsilon (AGPAT5)
4. Cytidine triphosphate + PA(a-13:0/a-13:0) => CDP-DG(a-13:0/a-13:0) + Pyrophosphate; catalysed by Phosphatidate cytidylyltransferase 2 (CDS2); EC 2.7.7.41
5. CDP-DG(a-13:0/a-13:0) + Glycerol 3-phosphate => Cytidine monophosphate + PGP(a-13:0/a-13:0); catalysed by CDP-diacylglycerol--glycerol-3-phosphate 3-phosphatidyltransferase, mitochondrial (PGS1); EC 2.7.8.5
6. Water + PGP(a-13:0/a-13:0) => Phosphate + PG(a-13:0/a-13:0); catalysed by Phosphatidylglycerophosphatase and protein-tyrosine phosphatase 1 (PTPMT1)
7. CDP-DG(i-22:0/i-13:0) + PG(a-13:0/a-13:0) => Cytidine monophosphate + CL(a-13:0/a-13:0/i-22:0/i-13:0); catalysed by Cardiolipin synthase (CRLS1)

Linked pathways
Glycolysis via Dihydroxyacetone phosphate

Proteins
Phosphatidate cytidylyltransferase 2 (CDS2, O95674); Cardiolipin synthase (CRLS1, Q9UJA2); CDP-diacylglycerol--glycerol-3-phosphate 3-phosphatidyltransferase, mitochondrial (PGS1, Q32NB8); Glycerol-3-phosphate acyltransferase 1, mitochondrial (GPAM, Q9HCL2); Glycerol-3-phosphate dehydrogenase [NAD(+)], cytoplasmic (GPD1, P21695); Phosphatidylglycerophosphatase and protein-tyrosine phosphatase 1 (PTPMT1, Q8WUK0); 1-acyl-sn-glycerol-3-phosphate acyltransferase epsilon (AGPAT5, Q9NUQ2)

Metabolites
Anteisotridecanoyl-CoA; CDP-DG(a-13:0/a-13:0); CDP-DG(i-22:0/i-13:0); CL(a-13:0/a-13:0/i-22:0/i-13:0); Coenzyme A; Cytidine monophosphate; Cytidine triphosphate; Dihydroxyacetone phosphate; Glycerol 3-phosphate; Hydrogen Ion; LPA(a-13:0/0:0); NAD; NADH; PA(a-13:0/a-13:0); PG(a-13:0/a-13:0); PGP(a-13:0/a-13:0); Phosphate; Pyrophosphate; Water

References
PMID 16678169, PMID 21173190, PMID 22409430, PMID 18238778, PMID 16460752, PMID 24549054, PMID 7772607, PMID 14702039, PMID 17974005